Biosynthesis of amino acids - Planococcus dechangensis
KEGG pathway pdec01230
Organism: Planococcus dechangensis (Prokaryotes > Bacteria > Bacilli > Planococcus)
Projected from a reference pathway through KEGG orthologs, so not all of it need apply to this organism.
Class: Pathway map

Valine/isoleucine biosynthesis, pyruvate => valine / 2-oxobutanoate => isoleucine (module M00019, complete in this genome):
Step 1: Pyruvate => (S)-2-Acetolactate. (S)-2-Acetolactate + CO2 <=> 2 Pyruvate (R00226, EC 2.2.1.6). Catalysed by acetolactate synthase I/II/III large subunit: ilvB (H1Q58_00625), H1Q58_04095; acetolactate synthase I/III small subunit: ilvN (H1Q58_00630).
Step 2: (S)-2-Acetolactate <=> 3-Hydroxy-3-methyl-2-oxobutanoic acid (R05071, EC 1.1.1.86). Catalysed by ketol-acid reductoisomerase: ilvC (H1Q58_00635).
Step 3: 3-Hydroxy-3-methyl-2-oxobutanoic acid => (R)-2,3-Dihydroxy-3-methylbutanoate. (R)-2,3-Dihydroxy-3-methylbutanoate + NADP+ <=> 3-Hydroxy-3-methyl-2-oxobutanoic acid + NADPH + H+ (R04440, EC 1.1.1.86). Catalysed by ketol-acid reductoisomerase: ilvC.
Alternative to steps 2-3: (S)-2-Acetolactate => (R)-2,3-Dihydroxy-3-methylbutanoate. (R)-2,3-Dihydroxy-3-methylbutanoate + NADP+ <=> (S)-2-Acetolactate + NADPH + H+ (R04439, EC 1.1.1.86). Catalysed by ketol-acid reductoisomerase: ilvC.
Step 4: (R)-2,3-Dihydroxy-3-methylbutanoate => 3-Methyl-2-oxobutanoic acid. (R)-2,3-Dihydroxy-3-methylbutanoate <=> 3-Methyl-2-oxobutanoic acid + H2O (R04441, EC 4.2.1.9). Catalysed by dihydroxy-acid dehydratase: ilvD (H1Q58_04555).
Step 5: 3-Methyl-2-oxobutanoic acid <=> L-Valine. L-Valine + 2-Oxoglutarate <=> 3-Methyl-2-oxobutanoic acid + L-Glutamate (R01214, EC 2.6.1.42). Catalysed by branched-chain amino acid aminotransferase: ilvE (H1Q58_00620), H1Q58_15920.
Step 6: New starting compound: 2-Oxobutanoate => (S)-2-Aceto-2-hydroxybutanoate. Pyruvate + 2-Oxobutanoate <=> (S)-2-Aceto-2-hydroxybutanoate + CO2 (R08648, EC 2.2.1.6). Catalysed by acetolactate synthase I/II/III large subunit: ilvB, H1Q58_04095; acetolactate synthase I/III small subunit: ilvN.
Step 7: (S)-2-Aceto-2-hydroxybutanoate <=> (R)-3-Hydroxy-3-methyl-2-oxopentanoate (R05069, EC 1.1.1.86). Catalysed by ketol-acid reductoisomerase: ilvC.
Step 8: (R)-3-Hydroxy-3-methyl-2-oxopentanoate => (R)-2,3-Dihydroxy-3-methylpentanoate. (R)-2,3-Dihydroxy-3-methylpentanoate + NADP+ <=> (R)-3-Hydroxy-3-methyl-2-oxopentanoate + NADPH + H+ (R05068, EC 1.1.1.86). Catalysed by ketol-acid reductoisomerase: ilvC.
Step 9: (R)-2,3-Dihydroxy-3-methylpentanoate => (S)-3-Methyl-2-oxopentanoic acid. (R)-2,3-Dihydroxy-3-methylpentanoate <=> (S)-3-Methyl-2-oxopentanoic acid + H2O (R05070, EC 4.2.1.9). Catalysed by dihydroxy-acid dehydratase: ilvD.
Step 10: (S)-3-Methyl-2-oxopentanoic acid <=> L-Isoleucine. L-Isoleucine + 2-Oxoglutarate <=> (S)-3-Methyl-2-oxopentanoic acid + L-Glutamate (R02199, EC 2.6.1.42). Catalysed by branched-chain amino acid aminotransferase: ilvE, H1Q58_15920.

Lysine biosynthesis, acetyl-DAP pathway, aspartate => lysine (module M00525, complete in this genome):
Step 1: L-Aspartate => 4-Phospho-L-aspartate. ATP + L-Aspartate <=> ADP + 4-Phospho-L-aspartate (R00480, EC 2.7.2.4). Catalysed by aspartate kinase: H1Q58_06810, H1Q58_11305.
Step 2: 4-Phospho-L-aspartate => L-Aspartate 4-semialdehyde. L-Aspartate 4-semialdehyde + Orthophosphate + NADP+ <=> 4-Phospho-L-aspartate + NADPH + H+ (R02291, EC 1.2.1.11). Catalysed by aspartate-semialdehyde dehydrogenase: H1Q58_09860.
Step 3: L-Aspartate 4-semialdehyde => (2S,4S)-4-Hydroxy-2,3,4,5-tetrahydrodipicolinate. L-Aspartate 4-semialdehyde + Pyruvate <=> (2S,4S)-4-Hydroxy-2,3,4,5-tetrahydrodipicolinate + H2O (R10147, EC 4.3.3.7). Catalysed by 4-hydroxy-tetrahydrodipicolinate synthase: dapA (H1Q58_14610).
Step 4: (2S,4S)-4-Hydroxy-2,3,4,5-tetrahydrodipicolinate => 2,3,4,5-Tetrahydrodipicolinate. 2,3,4,5-Tetrahydrodipicolinate + NAD+ + H2O <=> (2S,4S)-4-Hydroxy-2,3,4,5-tetrahydrodipicolinate + NADH + H+ (R04198, EC 1.17.1.8). Catalysed by 4-hydroxy-tetrahydrodipicolinate reductase: H1Q58_09270. Alternatively: 2,3,4,5-Tetrahydrodipicolinate + NADP+ + H2O <=> (2S,4S)-4-Hydroxy-2,3,4,5-tetrahydrodipicolinate + NADPH + H+ (R04199, EC 1.17.1.8). Catalysed by 4-hydroxy-tetrahydrodipicolinate reductase: H1Q58_09270.
Step 5: 2,3,4,5-Tetrahydrodipicolinate => N-Acetyl-L-2-amino-6-oxopimelate. 2,3,4,5-Tetrahydrodipicolinate + Acetyl-CoA + H2O <=> N-Acetyl-L-2-amino-6-oxopimelate + CoA (R04364, EC 2.3.1.89). Catalysed by tetrahydrodipicolinate N-acetyltransferase: dapD (H1Q58_10695).
Step 6: N-Acetyl-L-2-amino-6-oxopimelate => N6-Acetyl-LL-2,6-diaminoheptanedioate. N6-Acetyl-LL-2,6-diaminoheptanedioate + 2-Oxoglutarate <=> N-Acetyl-L-2-amino-6-oxopimelate + L-Glutamate (R04467, EC 2.6.1.-). Catalysed by aminotransferase: H1Q58_11320.
Step 7: N6-Acetyl-LL-2,6-diaminoheptanedioate => LL-2,6-Diaminoheptanedioate. N6-Acetyl-LL-2,6-diaminoheptanedioate + H2O <=> Acetate + LL-2,6-Diaminoheptanedioate (R02733, EC 3.5.1.47). Catalysed by N-acetyldiaminopimelate deacetylase: H1Q58_10690.
Step 8: LL-2,6-Diaminoheptanedioate <=> meso-2,6-Diaminoheptanedioate (R02735, EC 5.1.1.7). Catalysed by diaminopimelate epimerase: dapF (H1Q58_08885).
Step 9: meso-2,6-Diaminoheptanedioate => L-Lysine. meso-2,6-Diaminoheptanedioate <=> L-Lysine + CO2 (R00451, EC 4.1.1.20). Catalysed by diaminopimelate decarboxylase: lysA (H1Q58_09535).

Methionine biosynthesis, aspartate => homoserine => methionine (module M00017, complete in this genome):
Step 1: L-Aspartate => 4-Phospho-L-aspartate. Reaction R00480 (H1Q58_06810, H1Q58_11305), as in step 1 of module M00525.
Step 2: 4-Phospho-L-aspartate => L-Aspartate 4-semialdehyde. Reaction R02291 (H1Q58_09860), as in step 2 of module M00525.
Step 3: L-Aspartate 4-semialdehyde => L-Homoserine. L-Homoserine + NAD+ <=> L-Aspartate 4-semialdehyde + NADH + H+ (R01773, EC 1.1.1.3). Catalysed by homoserine dehydrogenase: H1Q58_04545, H1Q58_11300. Alternatively: L-Homoserine + NADP+ <=> L-Aspartate 4-semialdehyde + NADPH + H+ (R01775, EC 1.1.1.3). Catalysed by homoserine dehydrogenase: H1Q58_04545, H1Q58_11300.
Step 4: L-Homoserine => O-Succinyl-L-homoserine. Succinyl-CoA + L-Homoserine <=> CoA + O-Succinyl-L-homoserine (R01777, EC 2.3.1.46). Catalysed by homoserine O-acetyltransferase/O-succinyltransferase: H1Q58_13755.
Step 5: O-Succinyl-L-homoserine => L-Cystathionine. O-Succinyl-L-homoserine + L-Cysteine <=> L-Cystathionine + Succinate (R03260, EC 2.5.1.48). Catalysed by cystathionine gamma-synthase: H1Q58_04535, H1Q58_11090, H1Q58_11555.
Step 6: From the product of step 3: L-Homoserine => O-Phospho-L-homoserine. ATP + L-Homoserine <=> ADP + O-Phospho-L-homoserine (R01771, EC 2.7.1.39). Catalysed by homoserine kinase: H1Q58_11290.
Step 7: O-Phospho-L-homoserine => L-Cystathionine. Reaction R13363. No gene is listed for this step.
Step 8: L-Cystathionine => L-Homocysteine. L-Cystathionine + H2O <=> L-Homocysteine + Ammonia + Pyruvate (R01286, EC 4.4.1.13). Catalysed by cysteine-S-conjugate beta-lyase: H1Q58_11560; cysteine-S-conjugate beta-lyase: H1Q58_05950, H1Q58_11925.
Step 9: L-Homocysteine => L-Methionine. 5-Methyltetrahydrofolate + L-Homocysteine <=> Tetrahydrofolate + L-Methionine (R00946, EC 2.1.1.13). Catalysed by 5-methyltetrahydrofolate--homocysteine methyltransferase: metH (H1Q58_03060); methionine synthase / methylenetetrahydrofolate reductase (NADH): H1Q58_03055.

Histidine biosynthesis, PRPP => histidine (module M00026, complete in this genome):
Step 1: 5-Phospho-alpha-D-ribose 1-diphosphate => 1-(5-Phospho-D-ribosyl)-ATP. 1-(5-Phospho-D-ribosyl)-ATP + Diphosphate <=> ATP + 5-Phospho-alpha-D-ribose 1-diphosphate (R01071, EC 2.4.2.17). Catalysed by ATP phosphoribosyltransferase: H1Q58_05520; ATP phosphoribosyltransferase regulatory subunit: hisZ (H1Q58_05515).
Step 2: 1-(5-Phospho-D-ribosyl)-ATP => Phosphoribosyl-AMP. 1-(5-Phospho-D-ribosyl)-ATP + H2O <=> Phosphoribosyl-AMP + Diphosphate (R04035, EC 3.6.1.31). Catalysed by phosphoribosyl-AMP cyclohydrolase / phosphoribosyl-ATP pyrophosphohydrolase: H1Q58_05550.
Step 3: Phosphoribosyl-AMP => 5-(5-Phospho-D-ribosylaminoformimino)-1-(5-phosphoribosyl)-imidazole-4-carboxamide. Phosphoribosyl-AMP + H2O <=> 5-(5-Phospho-D-ribosylaminoformimino)-1-(5-phosphoribosyl)-imidazole-4-carboxamide (R04037, EC 3.5.4.19). Catalysed by phosphoribosyl-AMP cyclohydrolase / phosphoribosyl-ATP pyrophosphohydrolase: H1Q58_05550.
Step 4: 5-(5-Phospho-D-ribosylaminoformimino)-1-(5-phosphoribosyl)-imidazole-4-carboxamide <=> N-(5'-Phospho-D-1'-ribulosylformimino)-5-amino-1-(5''-phospho-D-ribosyl)-4-imidazolecarboxamide (R04640, EC 5.3.1.16). Catalysed by phosphoribosylformimino-5-aminoimidazole carboxamide ribotide isomerase: hisA (H1Q58_05540).
Step 5: N-(5'-Phospho-D-1'-ribulosylformimino)-5-amino-1-(5''-phospho-D-ribosyl)-4-imidazolecarboxamide => D-erythro-1-(Imidazol-4-yl)glycerol 3-phosphate. N-(5'-Phospho-D-1'-ribulosylformimino)-5-amino-1-(5''-phospho-D-ribosyl)-4-imidazolecarboxamide + L-Glutamine <=> D-erythro-1-(Imidazol-4-yl)glycerol 3-phosphate + 1-(5'-Phosphoribosyl)-5-amino-4-imidazolecarboxamide + L-Glutamate (R04558, EC 4.3.2.10). Catalysed by imidazole glycerol-phosphate synthase subunit HisF: hisF (H1Q58_05545); imidazole glycerol-phosphate synthase subunit HisH: hisH (H1Q58_05535).
Step 6: D-erythro-1-(Imidazol-4-yl)glycerol 3-phosphate => 3-(Imidazol-4-yl)-2-oxopropyl phosphate. D-erythro-1-(Imidazol-4-yl)glycerol 3-phosphate <=> 3-(Imidazol-4-yl)-2-oxopropyl phosphate + H2O (R03457, EC 4.2.1.19). Catalysed by imidazoleglycerol-phosphate dehydratase: hisB (H1Q58_05530).
Step 7: 3-(Imidazol-4-yl)-2-oxopropyl phosphate => L-Histidinol phosphate. L-Histidinol phosphate + 2-Oxoglutarate <=> 3-(Imidazol-4-yl)-2-oxopropyl phosphate + L-Glutamate (R03243, EC 2.6.1.9). Catalysed by histidinol-phosphate aminotransferase: H1Q58_01550.
Step 8: L-Histidinol phosphate => L-Histidinol. L-Histidinol phosphate + H2O <=> L-Histidinol + Orthophosphate (R03013, EC 3.1.3.15). Catalysed by histidinol-phosphatase (PHP family): hisJ (H1Q58_06440).
Step 9: L-Histidinol => L-Histidinal. L-Histidinol + NAD+ <=> L-Histidinal + NADH + H+ (R03012, EC 1.1.1.23). Catalysed by histidinol dehydrogenase: hisD (H1Q58_05525).
Step 10: L-Histidinal => L-Histidine. L-Histidinal + H2O + NAD+ <=> L-Histidine + NADH + H+ (R01163, EC 1.1.1.23). Catalysed by histidinol dehydrogenase: hisD.

Shikimate pathway, phosphoenolpyruvate + erythrose-4P => chorismate (module M00022, complete in this genome):
Step 1: Phosphoenolpyruvate + D-Erythrose 4-phosphate => 2-Dehydro-3-deoxy-D-arabino-heptonate 7-phosphate. Phosphoenolpyruvate + D-Erythrose 4-phosphate + H2O <=> 2-Dehydro-3-deoxy-D-arabino-heptonate 7-phosphate + Orthophosphate (R01826, EC 2.5.1.54). Catalysed by 3-deoxy-7-phosphoheptulonate synthase / chorismate mutase: H1Q58_06375.
Step 2: 2-Dehydro-3-deoxy-D-arabino-heptonate 7-phosphate => 3-Dehydroquinate. 2-Dehydro-3-deoxy-D-arabino-heptonate 7-phosphate <=> 3-Dehydroquinate + Orthophosphate (R03083, EC 4.2.3.4). Catalysed by 3-dehydroquinate synthase: H1Q58_09340.
Step 3: 3-Dehydroquinate => 3-Dehydroshikimate. 3-Dehydroquinate <=> 3-Dehydroshikimate + H2O (R03084, EC 4.2.1.10). Catalysed by 3-dehydroquinate dehydratase II: aroQ (H1Q58_07675).
Step 4: 3-Dehydroshikimate => Shikimate. Shikimate + NADP+ <=> 3-Dehydroshikimate + NADPH + H+ (R02413, EC 1.1.1.25). Catalysed by shikimate dehydrogenase: aroE (H1Q58_07285).
Step 5: Shikimate => Shikimate 3-phosphate. ATP + Shikimate <=> ADP + Shikimate 3-phosphate (R02412, EC 2.7.1.71). Catalysed by shikimate kinase: H1Q58_01700, H1Q58_07645.
Step 6: Shikimate 3-phosphate => 5-O-(1-Carboxyvinyl)-3-phosphoshikimate. Phosphoenolpyruvate + Shikimate 3-phosphate <=> Orthophosphate + 5-O-(1-Carboxyvinyl)-3-phosphoshikimate (R03460, EC 2.5.1.19). Catalysed by 3-phosphoshikimate 1-carboxyvinyltransferase: aroA (H1Q58_09325).
Step 7: 5-O-(1-Carboxyvinyl)-3-phosphoshikimate => Chorismate. 5-O-(1-Carboxyvinyl)-3-phosphoshikimate <=> Chorismate + Orthophosphate (R01714, EC 4.2.3.5). Catalysed by chorismate synthase: aroC (H1Q58_09345).

Glycolysis, core module involving three-carbon compounds (module M00002, complete in this genome):
Step 1: Glycerone phosphate <=> D-Glyceraldehyde 3-phosphate. D-Glyceraldehyde 3-phosphate <=> Glycerone phosphate (R01015, EC 5.3.1.1). Catalysed by triosephosphate isomerase (TIM): H1Q58_05630.
Step 2: D-Glyceraldehyde 3-phosphate <=> 3-Phospho-D-glyceroyl phosphate. D-Glyceraldehyde 3-phosphate + Orthophosphate + NAD+ <=> 3-Phospho-D-glyceroyl phosphate + NADH + H+ (R01061, EC 1.2.1.12, 1.2.1.59). Catalysed by glyceraldehyde 3-phosphate dehydrogenase (phosphorylating): gap (H1Q58_05620); glyceraldehyde-3-phosphate dehydrogenase (NAD(P)+) (phosphorylating): H1Q58_06650. Alternatively: D-Glyceraldehyde 3-phosphate + Orthophosphate + NADP+ <=> 3-Phospho-D-glyceroyl phosphate + NADPH + H+ (R01063, EC 1.2.1.59). Catalysed by glyceraldehyde-3-phosphate dehydrogenase (NAD(P)+) (phosphorylating): H1Q58_06650.
Step 3: 3-Phospho-D-glyceroyl phosphate <=> 3-Phospho-D-glycerate. ATP + 3-Phospho-D-glycerate <=> ADP + 3-Phospho-D-glyceroyl phosphate (R01512, EC 2.7.2.3). Catalysed by phosphoglycerate kinase: H1Q58_05625.
Step 4: 3-Phospho-D-glycerate <=> 2-Phospho-D-glycerate. 2-Phospho-D-glycerate <=> 3-Phospho-D-glycerate (R01518, EC 5.4.2.11, 5.4.2.12). Catalysed by 2,3-bisphosphoglycerate-dependent phosphoglycerate mutase: H1Q58_11460; 2,3-bisphosphoglycerate-independent phosphoglycerate mutase: H1Q58_05635.
Step 5: 2-Phospho-D-glycerate <=> Phosphoenolpyruvate. 2-Phospho-D-glycerate <=> Phosphoenolpyruvate + H2O (R00658, EC 4.2.1.11). Catalysed by enolase 1/2/3: eno (H1Q58_05640).
Step 6: Phosphoenolpyruvate => Pyruvate. ATP + Pyruvate <=> ADP + Phosphoenolpyruvate (R00200, EC 2.7.1.40). Catalysed by pyruvate kinase: pyk (H1Q58_06580).

Tryptophan biosynthesis, chorismate => tryptophan (module M00023, complete in this genome):
Step 1: Chorismate => Anthranilate. Chorismate + Ammonia <=> Anthranilate + Pyruvate + H2O (R00985, EC 4.1.3.27). Catalysed by anthranilate synthase component I: trpE (H1Q58_01515); anthranilate synthase component II: H1Q58_01520. Alternatively: Chorismate + L-Glutamine <=> Anthranilate + Pyruvate + L-Glutamate (R00986, EC 4.1.3.27). Catalysed by anthranilate synthase component I: trpE; anthranilate synthase component II: H1Q58_01520.
Step 2: Anthranilate => N-(5-Phospho-D-ribosyl)anthranilate. N-(5-Phospho-D-ribosyl)anthranilate + Diphosphate <=> Anthranilate + 5-Phospho-alpha-D-ribose 1-diphosphate (R01073, EC 2.4.2.18). Catalysed by anthranilate phosphoribosyltransferase: trpD (H1Q58_02440).
Step 3: N-(5-Phospho-D-ribosyl)anthranilate <=> 1-(2-Carboxyphenylamino)-1-deoxy-D-ribulose 5-phosphate (R03509, EC 5.3.1.24). Catalysed by phosphoribosylanthranilate isomerase: trpB (H1Q58_02450).
Step 4: 1-(2-Carboxyphenylamino)-1-deoxy-D-ribulose 5-phosphate => Indoleglycerol phosphate. 1-(2-Carboxyphenylamino)-1-deoxy-D-ribulose 5-phosphate <=> Indoleglycerol phosphate + CO2 + H2O (R03508, EC 4.1.1.48). Catalysed by indole-3-glycerol phosphate synthase: trpC (H1Q58_02445).
Step 5: Indoleglycerol phosphate => L-Tryptophan. L-Serine + Indoleglycerol phosphate <=> L-Tryptophan + D-Glyceraldehyde 3-phosphate + H2O (R02722, EC 4.2.1.20). Catalysed by tryptophan synthase alpha chain: H1Q58_02455; tryptophan synthase beta chain: trpB.

Cysteine biosynthesis, methionine => cysteine (module M00609, complete in this genome):
Step 1: L-Methionine => S-Adenosyl-L-methionine. Orthophosphate + Diphosphate + S-Adenosyl-L-methionine <=> ATP + L-Methionine + H2O (R00177, EC 2.5.1.6). Catalysed by S-adenosylmethionine synthetase: H1Q58_06205.
Step 2: S-Adenosyl-L-methionine <=> S-Adenosyl-L-homocysteine (R10404, EC 2.1.1.-). Catalysed by putative AdoMet-dependent methyltransferase: H1Q58_13520.
Step 3: S-Adenosyl-L-homocysteine => S-Ribosyl-L-homocysteine. S-Adenosyl-L-homocysteine + H2O <=> S-Ribosyl-L-homocysteine + Adenine (R00194, EC 3.2.2.9). Catalysed by adenosylhomocysteine nucleosidase: mtnN (H1Q58_07260).
Step 4: S-Ribosyl-L-homocysteine => L-Homocysteine. S-Ribosyl-L-homocysteine <=> (S)-4,5-Dihydroxypentane-2,3-dione + L-Homocysteine (R01291, EC 4.4.1.21). Catalysed by S-ribosylhomocysteine lyase: H1Q58_13515.
Step 5: L-Homocysteine => L-Cystathionine. O-Acetyl-L-serine + L-Homocysteine <=> L-Cystathionine + Acetate (R10305, EC 2.5.1.134). Catalysed by cystathionine beta-synthase (O-acetyl-L-serine): H1Q58_13510.
Step 6: L-Cystathionine => L-Cysteine. L-Cystathionine + H2O <=> L-Cysteine + Ammonia + 2-Oxobutanoate (R01001, EC 4.4.1.1). Catalysed by cystathionine gamma-lyase / homocysteine desulfhydrase: H1Q58_13505.

Pentose phosphate pathway, non-oxidative phase, fructose-6P => ribose-5P (module M00007, complete in this genome):
Step 1: D-Fructose 6-phosphate + D-Glyceraldehyde 3-phosphate <=> D-Erythrose 4-phosphate + D-Xylulose 5-phosphate (R01067, EC 2.2.1.1). Catalysed by transketolase: tkt (H1Q58_09685).
Step 2: D-Erythrose 4-phosphate + D-Fructose 6-phosphate <=> Sedoheptulose 7-phosphate + D-Glyceraldehyde 3-phosphate. Sedoheptulose 7-phosphate + D-Glyceraldehyde 3-phosphate <=> D-Erythrose 4-phosphate + D-Fructose 6-phosphate (R08575, EC 2.2.1.2). Catalysed by transaldolase: fsa (H1Q58_13215).
Step 3: Sedoheptulose 7-phosphate + D-Glyceraldehyde 3-phosphate <=> D-Ribose 5-phosphate + D-Xylulose 5-phosphate (R01641, EC 2.2.1.1). Catalysed by transketolase: tkt.
Step 4: D-Xylulose 5-phosphate <=> D-Ribulose 5-phosphate. D-Ribulose 5-phosphate <=> D-Xylulose 5-phosphate (R01529, EC 5.1.3.1). Catalysed by ribulose-phosphate 3-epimerase: H1Q58_10150.
Step 5: D-Ribulose 5-phosphate <=> D-Ribose 5-phosphate. D-Ribose 5-phosphate <=> D-Ribulose 5-phosphate (R01056, EC 5.3.1.6). Catalysed by ribose 5-phosphate isomerase B: rpiB (H1Q58_13165).

Formaldehyde assimilation, ribulose monophosphate pathway (module M00345, complete in this genome):
Step 1: D-Ribulose 5-phosphate + Formaldehyde <=> D-arabino-Hex-3-ulose 6-phosphate (R05338, EC 4.1.2.43). Catalysed by 3-hexulose-6-phosphate synthase: hxlA (H1Q58_12160).
Step 2: D-arabino-Hex-3-ulose 6-phosphate <=> D-Fructose 6-phosphate (R05339, EC 5.3.1.27). Catalysed by 6-phospho-3-hexuloisomerase: hxlB (H1Q58_12155).
Step 3: D-Fructose 6-phosphate <=> D-Fructose 1,6-bisphosphate. ATP + D-Fructose 6-phosphate <=> ADP + D-Fructose 1,6-bisphosphate (R00756, EC 2.7.1.11). Catalysed by 6-phosphofructokinase 1: pfkA (H1Q58_06575).
Step 4: D-Fructose 1,6-bisphosphate <=> D-Glyceraldehyde 3-phosphate. D-Fructose 1,6-bisphosphate <=> Glycerone phosphate + D-Glyceraldehyde 3-phosphate (R01068, EC 4.1.2.13). Catalysed by fructose-bisphosphate aldolase, class I: H1Q58_04220; fructose-bisphosphate aldolase, class II: H1Q58_13220.

Citrate cycle, first carbon oxidation, oxaloacetate => 2-oxoglutarate (module M00010, complete in this genome):
Step 1: Oxaloacetate + Acetyl-CoA => Citrate. Citrate + CoA <=> Acetyl-CoA + H2O + Oxaloacetate (R00351, EC 2.3.3.1, 2.3.3.5). Catalysed by citrate synthase: H1Q58_00915, citZ (H1Q58_06590).
Step 2: Citrate => Isocitrate. Citrate <=> cis-Aconitate + H2O (R01325, EC 4.2.1.3). Catalysed by aconitate hydratase: acnA (H1Q58_08525). Then: Isocitrate <=> cis-Aconitate + H2O (R01900, EC 4.2.1.3). Catalysed by aconitate hydratase: acnA. Alternatively: Citrate <=> Isocitrate (R01324, EC 4.2.1.3). Catalysed by aconitate hydratase: acnA.
Step 3: Isocitrate => 2-Oxoglutarate. Isocitrate + NADP+ <=> Oxalosuccinate + NADPH + H+ (R01899, EC 1.1.1.42). Catalysed by isocitrate dehydrogenase: icd (H1Q58_06595). Then: Oxalosuccinate <=> 2-Oxoglutarate + CO2 (R00268, EC 1.1.1.42). Catalysed by isocitrate dehydrogenase: icd. Alternatively: Isocitrate + NADP+ <=> 2-Oxoglutarate + CO2 + NADPH + H+ (R00267, EC 1.1.1.42). Catalysed by isocitrate dehydrogenase: icd.

Proline biosynthesis, glutamate => proline (module M00015, complete in this genome):
Step 1: L-Glutamate => L-Glutamyl 5-phosphate. ATP + L-Glutamate <=> ADP + L-Glutamyl 5-phosphate (R00239, EC 2.7.2.11). Catalysed by glutamate 5-kinase: proB (H1Q58_15895).
Step 2: L-Glutamyl 5-phosphate => L-Glutamate 5-semialdehyde. L-Glutamate 5-semialdehyde + Orthophosphate + NADP+ <=> L-Glutamyl 5-phosphate + NADPH + H+ (R03313, EC 1.2.1.41). Catalysed by glutamate-5-semialdehyde dehydrogenase: H1Q58_15890.
Step 3: L-Glutamate 5-semialdehyde => (S)-1-Pyrroline-5-carboxylate. L-Glutamate 5-semialdehyde <=> (S)-1-Pyrroline-5-carboxylate + H2O (R03314). Non-enzymatic.
Step 4: (S)-1-Pyrroline-5-carboxylate => L-Proline. L-Proline + NADP+ <=> (S)-1-Pyrroline-5-carboxylate + NADPH + H+ (R01251, EC 1.5.1.2). Catalysed by pyrroline-5-carboxylate reductase: proC (H1Q58_08430).

Arginine biosynthesis, ornithine => arginine (module M00844, complete in this genome):
Step 1: Carbamoyl phosphate + L-Ornithine => L-Citrulline. Carbamoyl phosphate + L-Ornithine <=> Orthophosphate + L-Citrulline (R01398, EC 2.1.3.3). Catalysed by ornithine carbamoyltransferase: argF (H1Q58_00300).
Step 2: L-Citrulline + L-Aspartate => N-(L-Arginino)succinate. ATP + L-Citrulline + L-Aspartate <=> AMP + Diphosphate + N-(L-Arginino)succinate (R01954, EC 6.3.4.5). Catalysed by argininosuccinate synthase: H1Q58_08445.
Step 3: N-(L-Arginino)succinate => L-Arginine + Fumarate. N-(L-Arginino)succinate <=> Fumarate + L-Arginine (R01086, EC 4.3.2.1). Catalysed by argininosuccinate lyase: argH (H1Q58_08450).

Cysteine biosynthesis, serine => cysteine (module M00021, complete in this genome):
Step 1: L-Serine => O-Acetyl-L-serine. L-Serine + Acetyl-CoA <=> O-Acetyl-L-serine + CoA (R00586, EC 2.3.1.30). Catalysed by serine O-acetyltransferase: cysE (H1Q58_00520).
Step 2: O-Acetyl-L-serine + Hydrogen sulfide => L-Cysteine. O-Acetyl-L-serine + Hydrogen sulfide <=> L-Cysteine + Acetate (R00897, EC 2.5.1.47). Catalysed by cysteine synthase: cysK (H1Q58_00360), cysK (H1Q58_04390).

Phenylalanine biosynthesis, chorismate => phenylpyruvate => phenylalanine (module M00024, partly present):
Step 1: Chorismate <=> Prephenate (R01715, EC 5.4.99.5). Catalysed by chorismate mutase: aroH (H1Q58_09335); chorismate mutase: H1Q58_07080; 3-deoxy-7-phosphoheptulonate synthase / chorismate mutase: H1Q58_06375.
Step 2: Prephenate => Phenylpyruvate. Prephenate <=> Phenylpyruvate + H2O + CO2 (R01373, EC 4.2.1.51). Catalysed by prephenate dehydratase: pheA (H1Q58_07085).
Step 3: Phenylpyruvate => L-Phenylalanine. L-Phenylalanine + 2-Oxoglutarate <=> Phenylpyruvate + L-Glutamate (R00694, EC 2.6.1.1, 2.6.1.9). Catalysed by aspartate aminotransferase: H1Q58_09220; histidinol-phosphate aminotransferase: H1Q58_01550.

Tyrosine biosynthesis, chorismate => HPP => tyrosine (module M00025, partly present):
Step 1: Chorismate => Prephenate. Reaction R01715 (aroH, H1Q58_07080, H1Q58_06375), as in step 1 of module M00024.
Step 2: Prephenate => 3-(4-Hydroxyphenyl)pyruvate. Prephenate + NAD+ <=> 3-(4-Hydroxyphenyl)pyruvate + CO2 + NADH + H+ (R01728, EC 1.3.1.12). Catalysed by prephenate dehydrogenase: H1Q58_09330.
Step 3: 3-(4-Hydroxyphenyl)pyruvate => L-Tyrosine. L-Tyrosine + 2-Oxoglutarate <=> 3-(4-Hydroxyphenyl)pyruvate + L-Glutamate (R00734, EC 2.6.1.1, 2.6.1.9). Catalysed by aspartate aminotransferase: H1Q58_09220; histidinol-phosphate aminotransferase: H1Q58_01550.

Isoleucine biosynthesis, pyruvate => 2-oxobutanoate (module M00535, partly present):
Step 1: Pyruvate => (R)-2-Methylmalate. Reaction R07399. No gene is listed for this step.
Step 2: (R)-2-Methylmalate => 2-Methylmaleate. (R)-2-Methylmalate <=> 2-Methylmaleate + H2O (R03896, EC 4.2.1.35). Catalysed by 3-isopropylmalate/(R)-2-methylmalate dehydratase large subunit: leuC (H1Q58_00650); 3-isopropylmalate/(R)-2-methylmalate dehydratase small subunit: leuD (H1Q58_00655).
Step 3: 2-Methylmaleate => D-erythro-3-Methylmalate. 2-Methylmaleate + H2O <=> D-erythro-3-Methylmalate (R03898, EC 4.2.1.35). Catalysed by 3-isopropylmalate/(R)-2-methylmalate dehydratase large subunit: leuC; 3-isopropylmalate/(R)-2-methylmalate dehydratase small subunit: leuD.
Step 4: D-erythro-3-Methylmalate => 2-Oxobutanoate. 2-Oxobutanoate + CO2 + NADH + H+ <=> D-erythro-3-Methylmalate + NAD+ (R00994, EC 1.1.1.85). Catalysed by 3-isopropylmalate dehydrogenase: leuB (H1Q58_00645).

Serine biosynthesis, glycerate-3P => serine (module M00020, partly present):
Step 1: 3-Phospho-D-glycerate <=> 3-Phosphonooxypyruvate. 3-Phospho-D-glycerate + NAD+ <=> 3-Phosphonooxypyruvate + NADH + H+ (R01513, EC 1.1.1.95). Catalysed by D-3-phosphoglycerate dehydrogenase / 2-oxoglutarate reductase: H1Q58_14055.
Step 2: 3-Phosphonooxypyruvate <=> O-Phospho-L-serine. Reaction R04173. No gene is listed for this step.
Step 3: O-Phospho-L-serine => L-Serine. O-Phospho-L-serine + H2O <=> L-Serine + Orthophosphate (R00582, EC 3.1.3.3). Catalysed by phosphoserine phosphatase: H1Q58_14050.

Further reactions:
N-Succinyl-LL-2,6-diaminoheptanedioate => LL-2,6-Diaminoheptanedioate. N-Succinyl-LL-2,6-diaminoheptanedioate + H2O <=> Succinate + LL-2,6-Diaminoheptanedioate (R02734, EC 3.5.1.18). Catalysed by succinyl-diaminopimelate desuccinylase: H1Q58_04810, pepV (H1Q58_06280).
L-Threonine => 2-Oxobutanoate. L-Threonine <=> 2-Oxobutanoate + Ammonia (R00996, EC 4.3.1.19). Catalysed by threonine dehydratase: ilvA (H1Q58_04230).
L-Arginine => L-Ornithine + Urea. L-Arginine + H2O <=> L-Ornithine + Urea (R00551, EC 3.5.3.1). Catalysed by arginase: rocF (H1Q58_00930).
O-Phospho-L-homoserine => L-Threonine. O-Phospho-L-homoserine + H2O <=> L-Threonine + Orthophosphate (R01466, EC 4.2.3.1). Catalysed by threonine synthase: H1Q58_11295.
L-Arogenate => L-Phenylalanine. L-Arogenate <=> L-Phenylalanine + H2O + CO2 (R00691, EC 4.2.1.51). Catalysed by prephenate dehydratase: pheA.
D-Ribose 5-phosphate => 5-Phospho-alpha-D-ribose 1-diphosphate. ATP + D-Ribose 5-phosphate <=> AMP + 5-Phospho-alpha-D-ribose 1-diphosphate (R01049, EC 2.7.6.1). Catalysed by ribose-phosphate pyrophosphokinase: H1Q58_00265, H1Q58_12725.
Pyruvate => Oxaloacetate. ATP + Pyruvate + HCO3- <=> ADP + Orthophosphate + Oxaloacetate (R00344, EC 6.4.1.1). Catalysed by pyruvate carboxylase: pyc (H1Q58_10525).
3-Methyl-2-oxobutanoic acid => alpha-Isopropylmalate. alpha-Isopropylmalate + CoA <=> Acetyl-CoA + 3-Methyl-2-oxobutanoic acid + H2O (R01213, EC 2.3.3.13). Catalysed by 2-isopropylmalate synthase: H1Q58_00640.
alpha-Isopropylmalate => (2R,3S)-3-Isopropylmalate. (2R,3S)-3-Isopropylmalate <=> alpha-Isopropylmalate (R10170, EC 4.2.1.33). Catalysed by 3-isopropylmalate/(R)-2-methylmalate dehydratase large subunit: leuC; 3-isopropylmalate/(R)-2-methylmalate dehydratase small subunit: leuD.
(2R,3S)-3-Isopropylmalate => 4-Methyl-2-oxopentanoate. (2R,3S)-3-Isopropylmalate + NAD+ <=> 4-Methyl-2-oxopentanoate + CO2 + NADH + H+ (R10052, EC 1.1.1.85). Catalysed by 3-isopropylmalate dehydrogenase: leuB.
L-Aspartate <=> Oxaloacetate. L-Aspartate + 2-Oxoglutarate <=> Oxaloacetate + L-Glutamate (R00355, EC 2.6.1.1). Catalysed by aspartate aminotransferase: H1Q58_09220.
L-Aspartate => L-Asparagine. ATP + L-Aspartate + L-Glutamine + H2O <=> AMP + Diphosphate + L-Asparagine + L-Glutamate (R00578, EC 6.3.5.4). Catalysed by asparagine synthase (glutamine-hydrolysing): H1Q58_12375.
L-Glutamate => L-Glutamine. ATP + L-Glutamate + Ammonia <=> ADP + Orthophosphate + L-Glutamine (R00253, EC 6.3.1.2). Catalysed by glutamine synthetase: glnA (H1Q58_09720).
L-Glutamine => L-Glutamate. 2 L-Glutamate + NADP+ <=> L-Glutamine + 2-Oxoglutarate + NADPH + H+ (R00114, EC 1.4.1.13). Catalysed by glutamate synthase (NADPH) large chain: gltB (H1Q58_14460); glutamate synthase (NADPH) small chain: H1Q58_14455.
Glycine <=> L-Serine. 5,10-Methylenetetrahydrofolate + Glycine + H2O <=> Tetrahydrofolate + L-Serine (R00945, EC 2.1.2.1). Catalysed by glycine hydroxymethyltransferase: H1Q58_13155.
L-Serine => Pyruvate. L-Serine <=> Pyruvate + Ammonia (R00220, EC 4.3.1.17, 4.3.1.19). Catalysed by L-serine dehydratase: sdaAA (H1Q58_10120), sdaAB (H1Q58_10125); threonine dehydratase: ilvA.
(S)-1-Pyrroline-5-carboxylate => L-Proline. L-Proline + NAD+ <=> (S)-1-Pyrroline-5-carboxylate + NADH + H+ (R01248, EC 1.5.1.2). Catalysed by pyrroline-5-carboxylate reductase: proC.
O-Phospho-L-serine => L-Cysteine. O-Phospho-L-serine + Hydrogen sulfide <=> L-Cysteine + Orthophosphate (R07274, EC 2.5.1.47). Catalysed by cysteine synthase: cysK.
L-Histidinol => L-Histidine. L-Histidinol + 2 NAD+ + H2O <=> L-Histidine + 2 NADH + 2 H+ (R01158, EC 1.1.1.23). Catalysed by histidinol dehydrogenase: hisD.
L-Leucine <=> 4-Methyl-2-oxopentanoate. L-Leucine + 2-Oxoglutarate <=> 4-Methyl-2-oxopentanoate + L-Glutamate (R01090, EC 2.6.1.42). Catalysed by branched-chain amino acid aminotransferase: ilvE, H1Q58_15920.

Modules complete in this genome:
Valine/isoleucine biosynthesis, pyruvate => valine / 2-oxobutanoate => isoleucine (M00019)
Cysteine biosynthesis, serine => cysteine (M00021)
Shikimate pathway, phosphoenolpyruvate + erythrose-4P => chorismate (M00022)
Tryptophan biosynthesis, chorismate => tryptophan (M00023)
Histidine biosynthesis, PRPP => histidine (M00026)
Formaldehyde assimilation, ribulose monophosphate pathway (M00345)
Citrate cycle, first carbon oxidation, oxaloacetate => 2-oxoglutarate (M00010)
Glycolysis, core module involving three-carbon compounds (M00002)
PRPP biosynthesis, ribose-5P => PRPP (M00005)
Lysine biosynthesis, acetyl-DAP pathway, aspartate => lysine (M00525)
Pentose phosphate pathway, non-oxidative phase, fructose-6P => ribose-5P (M00007)
Proline biosynthesis, glutamate => proline (M00015)
Methionine biosynthesis, aspartate => homoserine => methionine (M00017)
Threonine biosynthesis, aspartate => homoserine => threonine (M00018)
Isoleucine biosynthesis, threonine => 2-oxobutanoate => isoleucine (M00570)
Leucine biosynthesis, 2-oxoisovalerate => 2-oxoisocaproate (M00432)
Cysteine biosynthesis, methionine => cysteine (M00609)
Arginine biosynthesis, ornithine => arginine (M00844)
